One subsystem of C_beijerinckii_13821 (DriesClose/Validation-PaRMMoSaHN), a genome-scale metabolic model of an organism or community that the file does not name: 21 reactions and 20 genes.

- L-Malate <=> H2O + Fumarate in the cytosol. (S)-malate hydro-lyase (fumarate-forming) (EC 4.2.1.2), encoded by EGBHEG_02865 or EGBHEG_15415 or EGBHEG_15620. KEGG R01082; MetaNetX MNXR99705.
- Fumarate + Menaquinol 8 => Succinate + Menaquinone 8 in the cytosol. fumarate reductase (EC 1.3.5.4), encoded by (EGBHEG_01485 or EGBHEG_01490) and EGBHEG_10445 and (EGBHEG_12410 or EGBHEG_13020) and EGBHEG_17090.
- ATP + CoA + Succinate <=> Phosphate + ADP + Succinyl-CoA in the cytosol. Succinate:CoA ligase (ADP-forming) (EC 6.2.1.5), encoded by EGBHEG_04455. KEGG R00405; MetaNetX MNXR104635.
- H+ + CO2 + Succinyl-CoA + 2 Reducedferredoxin <=> 2-Oxoglutarate + CoA + 2 Oxidizedferredoxin in the cytosol. 2-oxoglutarate synthase (EC 1.2.7.3, 1.2.7.9), encoded by EGBHEG_11090 and EGBHEG_11095.
- ATP + 2-Oxoglutarate + H2CO3 => Phosphate + H+ + ADP + Oxalosuccinate in the cytosol. rxn11735 (EC 6.4.1.7), encoded by EGBHEG_05000 or EGBHEG_06090 or EGBHEG_18910. KEGG R08201; MetaNetX MNXR111772.
- H+ + CO2 + Acetyl-CoA + 2 Reducedferredoxin <=> Pyruvate + CoA + 2 Oxidizedferredoxin in the cytosol. pyruvate ferredoxin oxidoreductase (EC 1.2.7.1, 1.2.7.2), encoded by EGBHEG_20805.
- 2 H+ + Pyruvate + CoA + FMN => CO2 + Acetyl-CoA + FMNH2 in the cytosol. PDH2 (EC 1.2.7.1, 1.2.7.2), encoded by EGBHEG_20805.
- CoA + 2-Oxobutyrate + 2 Oxidizedferredoxin => H+ + CO2 + Propionyl-CoA + 2 Reducedferredoxin in the cytosol. 2-oxobutanoate:ferredoxin 2-oxidoreductase (CoA-propionylating) (EC 1.2.7.1, 1.2.7.2), encoded by EGBHEG_01145 or EGBHEG_12370 or EGBHEG_13010.
- Succinate + Ubiquinone-8 => Fumarate + Ubiquinol-8 in the cytosol. fumarate reductase complex (i.e. FRD, involved in anaerobic respiration, repressed in aerobic respiration) (EC 1.3.5.1), encoded by EGBHEG_17090.
- Fumarate + 2-Demethylmenaquinol 8 => Succinate + 2-Demethylmenaquinone 8 in the cytosol. fumarate reductase (EC 1.3.5.4), encoded by (EGBHEG_01485 or EGBHEG_01490) and EGBHEG_10445 and (EGBHEG_12410 or EGBHEG_13020) and EGBHEG_17090.
- Succinate + Ubiquinone-6 => Fumarate + Ubiquinol-6 in the cytosol. Succinic dehydrogenase (EC 1.3.5.1), encoded by EGBHEG_17090.
- Fumarate [cytosol] + mql7 [extracellular space] <=> Succinate [cytosol] + Menaquinone 7 [extracellular space]. succinate dehydrogenase (menaquinol 7:0 proton) (EC 1.3.5.4), encoded by (EGBHEG_01485 or EGBHEG_01490) and EGBHEG_10445 and (EGBHEG_12410 or EGBHEG_13020) and EGBHEG_17090.
- Fumarate [cytosol] + methymenaquinol 7 [extracellular space] => Succinate [cytosol] + methylmenaquinone 7 [extracellular space]. succinate dehydrogenase (methylmenaquinol 7: 0proton) (EC 1.3.5.4), encoded by (EGBHEG_01485 or EGBHEG_01490) and EGBHEG_10445 and (EGBHEG_12410 or EGBHEG_13020) and EGBHEG_17090.
- Citrate <=> Isocitrate in the cytosol. citrate hydroxymutase (EC 4.2.1.3, 4.2.1.4), encoded by EGBHEG_22805. KEGG R01324; MetaNetX MNXR95384.
- Isocitrate <=> H2O + cis-Aconitate in the cytosol. isocitrate hydro-lyase (cis-aconitate-forming) (EC 4.2.1.3, 4.2.1.4), encoded by EGBHEG_22805. KEGG R01900; MetaNetX MNXR95387.
- Citrate <=> H2O + cis-Aconitate in the cytosol. citrate hydro-lyase (cis-aconitate-forming) (EC 4.2.1.3, 4.2.1.4), encoded by EGBHEG_22805. KEGG R01325; MetaNetX MNXR95386.
- D-threo-Isocitric acid <=> H2O + cis-Aconitate in the cytosol. isocitrate hydro-lyase (cis-aconitate-forming) (EC 4.2.1.3, 4.2.1.4), encoded by EGBHEG_22805.
- D-erythro-Isocitric acid <=> H2O + cis-Aconitate in the cytosol. isocitrate hydro-lyase (cis-aconitate-forming) (EC 4.2.1.3, 4.2.1.4), encoded by EGBHEG_22805.
- H+ + ATP + CoA + Itaconate <=> Phosphate + ADP + Itaconyl-CoA in the cytosol. Itaconate:CoA ligase (ADP-forming) (EC 6.2.1.5), encoded by EGBHEG_04455. KEGG R02404; MetaNetX MNXR100884.
- Citrate <=> D-threo-Isocitric acid in the cytosol. citrate hydroxymutase (EC 4.2.1.3, 4.2.1.4), encoded by EGBHEG_22805.
- Citrate <=> D-erythro-Isocitric acid in the cytosol. citrate hydroxymutase (EC 4.2.1.3, 4.2.1.4), encoded by EGBHEG_22805.

Subsystem: reductive TCA cycle II